A KEGG organism pathway
Organism: Lysinibacillus sp. SGAir0095 (Prokaryotes > Bacteria > Bacilli > Lysinibacillus)
Derived from the reference map by orthology, which does not show that the pathway is active here.

Genes
* C1N55_13150: D-alanyl-D-alanine dipeptidase [K08641; EC 3.4.13.22]
* C1N55_18495: D-alanine--D-alanine ligase [K01921; EC 6.3.2.4]
* alr (C1N55_18455): alanine racemase [K01775; EC 5.1.1.1]
* C1N55_18490: UDP-N-acetylmuramoyl-tripeptide--D-alanyl-D-alanine ligase [K01929; EC 6.3.2.10]
* C1N55_05775: phospho-N-acetylmuramoyl-pentapeptide-transferase [K01000; EC 2.7.8.13]
* C1N55_09565: undecaprenyldiphospho-muramoylpentapeptide beta-N-acetylglucosaminyltransferase [K02563; EC 2.4.1.227]
* C1N55_18520: D-alanyl-D-alanine carboxypeptidase [K07260; EC 3.4.17.14]
* vanY (C1N55_15505): VanY-A/VanY-F/VanY-M family D-Ala-D-Ala carboxypeptidase [K07260; EC 3.4.17.14]
* C1N55_08855: vancomycin resistance protein [K18346]

Name of this pathway: Vancomycin resistance - Lysinibacillus sp. SGAir0095
KEGG pathway lyg01502
Class: Human Diseases > Drug resistance: antimicrobial
